One subsystem of AGORA2 Enterococcus faecalis ERV63, a genome-scale metabolic model of Enterococcus faecalis ERV63, version 2.01: 178 reactions and 194 genes (part 1 of 2).

- 1,5-Diaminopentane [cytosol] → 1,5-Diaminopentane [extracellular space]. 1,5-Diaminopentane (cadaverine) export, no gene assigned.
- 2-Oxobutanoate [extracellular space] + H+ [extracellular space] ⇌ 2-Oxobutanoate [cytosol] + H+ [cytosol]. 2-Oxobutanoate transport via proton symport, reversible, no gene assigned.
- 4-Aminobenzoate [extracellular space] + H+ [extracellular space] → 4-Aminobenzoate [cytosol] + H+ [cytosol]. 4-aminobenzoic acid transport via proton symport, no gene assigned.
- 5-Fluorouracil [extracellular space] ⇌ 5-Fluorouracil [cytosol]. 5-Fluorouracil transport via Faciliated Diffusion, no gene assigned.
- Acetaldehyde [extracellular space] ⇌ Acetaldehyde [cytosol]. Acetaldehyde Reversible Transport, no gene assigned.
- N-acetyl-D-glucosamine [extracellular space] + H+ [extracellular space] → N-acetyl-D-glucosamine [cytosol] + H+ [cytosol]. N-acetylglucosamine transport via proton symport irreversible, no gene assigned.
- N-acetyl-D-glucosamine [extracellular space] + Phosphoenolpyruvate [cytosol] → N-acetyl-D-glucosamine 6-phosphate(2-) [cytosol] + Pyruvate [cytosol]. N-Acetyl-D-glucosamine transport via PEP:Pyr PTS (EC 2.7.1.69), encoded by HMPREF1336_RS04935 and (HMPREF1336_RS08805 or HMPREF1336_RS11830 or HMPREF1336_RS11825) and unknown gene and (HMPREF1336_RS11825 or HMPREF1336_RS08805 or HMPREF1336_RS11830).
- H+ [extracellular space] + Pyruvate [extracellular space] ⇌ H+ [cytosol] + Pyruvate [cytosol]. Transport of Pyruvate Reversible via Proton Symport, no gene assigned.
- (R)-Acetoin [extracellular space] ⇌ (R)-Acetoin [cytosol]. R acetoin diffusion, no gene assigned.
- Acetate [extracellular space] ⇌ Acetate [cytosol]. acetate transporter, no gene assigned.
- Adenine [extracellular space] + H+ [extracellular space] → Adenine [cytosol] + H+ [cytosol]. adenine transport in via proton symport, no gene assigned.
- Adenosine [extracellular space] + H+ [extracellular space] ⇌ Adenosine [cytosol] + H+ [cytosol]. Adenosine Transport Cnt3, no gene assigned.
- Adenosylcobalamin [extracellular space] + ATP [cytosol] + H2O [cytosol] → Adenosylcobalamin [cytosol] + ADP [cytosol] + H+ [cytosol] + phosphate [cytosol]. Adenosylcobalamin transport via ABC system, encoded by 1134793.3.834_56.peg.
- L-alanyl-L-aspartate [extracellular space] + ATP [cytosol] + H2O [cytosol] → ADP [cytosol] + L-alanyl-L-aspartate [cytosol] + H+ [cytosol] + phosphate [cytosol]. L-alanyl-L-aspartate transport via ABC system, encoded by (HMPREF1336_RS06340 or HMPREF1336_RS14345) or (HMPREF1336_RS14335 or HMPREF1336_RS06330) or (HMPREF1336_RS06335 or HMPREF1336_RS14350) or (HMPREF1336_RS12420 or HMPREF1336_RS17655 or HMPREF1336_RS16965 or HMPREF1336_RS15570 or HMPREF1336_RS07505 or HMPREF1336_RS14075 or HMPREF1336_RS14330 or HMPREF1336_RS05815 or HMPREF1336_RS12425 or HMPREF1336_RS08815 or HMPREF1336_RS06040 or HMPREF1336_RS06315 or HMPREF1336_RS14225).
- L-alanyl-L-glutamine [extracellular space] + ATP [cytosol] + H2O [cytosol] → ADP [cytosol] + L-alanyl-L-glutamine [cytosol] + H+ [cytosol] + phosphate [cytosol]. L-alanyl-L-glutamine transport via ABC system, encoded by (HMPREF1336_RS14345 or HMPREF1336_RS06340) or (HMPREF1336_RS14335 or HMPREF1336_RS06330) or (HMPREF1336_RS06335 or HMPREF1336_RS14350) or (HMPREF1336_RS15570 or HMPREF1336_RS16965 or HMPREF1336_RS07505 or HMPREF1336_RS14075 or HMPREF1336_RS14330 or HMPREF1336_RS12420 or HMPREF1336_RS17655 or HMPREF1336_RS06315 or HMPREF1336_RS14225 or HMPREF1336_RS12425 or HMPREF1336_RS05815 or HMPREF1336_RS08815 or HMPREF1336_RS06040).
- L-alanyl-L-glutamate [extracellular space] + ATP [cytosol] + H2O [cytosol] → ADP [cytosol] + L-alanyl-L-glutamate [cytosol] + H+ [cytosol] + phosphate [cytosol]. L-alanyl-L-glutamate transport via ABC system, encoded by (HMPREF1336_RS14345 or HMPREF1336_RS06340) or (HMPREF1336_RS14335 or HMPREF1336_RS06330) or (HMPREF1336_RS14350 or HMPREF1336_RS06335) or (HMPREF1336_RS12420 or HMPREF1336_RS17655 or HMPREF1336_RS14075 or HMPREF1336_RS07505 or HMPREF1336_RS16965 or HMPREF1336_RS15570 or HMPREF1336_RS14330 or HMPREF1336_RS08815 or HMPREF1336_RS05815 or HMPREF1336_RS12425 or HMPREF1336_RS06040 or HMPREF1336_RS14225 or HMPREF1336_RS06315).
- L-alanylglycine [extracellular space] + ATP [cytosol] + H2O [cytosol] → ADP [cytosol] + L-alanylglycine [cytosol] + H+ [cytosol] + phosphate [cytosol]. L-alanylglycine transport via ABC system, encoded by (HMPREF1336_RS14345 or HMPREF1336_RS06340) or (HMPREF1336_RS06330 or HMPREF1336_RS14335) or (HMPREF1336_RS14350 or HMPREF1336_RS06335) or (HMPREF1336_RS14075 or HMPREF1336_RS16965 or HMPREF1336_RS07505 or HMPREF1336_RS15570 or HMPREF1336_RS14330 or HMPREF1336_RS12420 or HMPREF1336_RS17655 or HMPREF1336_RS14225 or HMPREF1336_RS06315 or HMPREF1336_RS08815 or HMPREF1336_RS12425 or HMPREF1336_RS05815 or HMPREF1336_RS06040).
- L-alanyl-L-histidine [extracellular space] + ATP [cytosol] + H2O [cytosol] → ADP [cytosol] + L-alanyl-L-histidine [cytosol] + H+ [cytosol] + phosphate [cytosol]. L-alanyl-L-histidine transport via ABC system, encoded by (HMPREF1336_RS06340 or HMPREF1336_RS14345) or (HMPREF1336_RS14335 or HMPREF1336_RS06330) or (HMPREF1336_RS14350 or HMPREF1336_RS06335) or (HMPREF1336_RS08815 or HMPREF1336_RS05815 or HMPREF1336_RS12425 or HMPREF1336_RS06040 or HMPREF1336_RS14225 or HMPREF1336_RS06315 or HMPREF1336_RS12420 or HMPREF1336_RS17655 or HMPREF1336_RS14075 or HMPREF1336_RS16965 or HMPREF1336_RS15570 or HMPREF1336_RS07505 or HMPREF1336_RS14330).
- L-alanyl-L-leucine [extracellular space] + ATP [cytosol] + H2O [cytosol] → ADP [cytosol] + L-alanyl-L-leucine [cytosol] + H+ [cytosol] + phosphate [cytosol]. L-alanyl-L-leucine transport via ABC system, encoded by (HMPREF1336_RS06340 or HMPREF1336_RS14345) or (HMPREF1336_RS06330 or HMPREF1336_RS14335) or (HMPREF1336_RS06335 or HMPREF1336_RS14350) or (HMPREF1336_RS06040 or HMPREF1336_RS08815 or HMPREF1336_RS05815 or HMPREF1336_RS12425 or HMPREF1336_RS14225 or HMPREF1336_RS06315 or HMPREF1336_RS17655 or HMPREF1336_RS12420 or HMPREF1336_RS14330 or HMPREF1336_RS14075 or HMPREF1336_RS07505 or HMPREF1336_RS16965 or HMPREF1336_RS15570).
- L-alanine [extracellular space] ⇌ L-alanine [cytosol]. Transport of Alanine via Pat4, encoded by 1134793.3.1285.peg.
- L-alanyl-L-threonine [extracellular space] + ATP [cytosol] + H2O [cytosol] → ADP [cytosol] + L-alanyl-L-threonine [cytosol] + H+ [cytosol] + phosphate [cytosol]. L-alanyl-L-threonine transport via ABC system, encoded by (HMPREF1336_RS14345 or HMPREF1336_RS06340) or (HMPREF1336_RS14335 or HMPREF1336_RS06330) or (HMPREF1336_RS06335 or HMPREF1336_RS14350) or (HMPREF1336_RS14075 or HMPREF1336_RS07505 or HMPREF1336_RS16965 or HMPREF1336_RS15570 or HMPREF1336_RS14330 or HMPREF1336_RS12420 or HMPREF1336_RS17655 or HMPREF1336_RS14225 or HMPREF1336_RS06315 or HMPREF1336_RS08815 or HMPREF1336_RS05815 or HMPREF1336_RS12425 or HMPREF1336_RS06040).
- Allantoin [extracellular space] + H+ [extracellular space] ⇌ Allantoin [cytosol] + H+ [cytosol]. Allatoin transport in via proton symport, encoded by HMPREF1336_RS15050 or (WP_002383318.1 or HMPREF1336_RS13875).
- Arbutin [extracellular space] + Phosphoenolpyruvate [cytosol] → Arbutin 6-phosphate [cytosol] + Pyruvate [cytosol]. arbutin transport via PEP:Pyr PTS, encoded by (HMPREF1336_RS04515 or HMPREF1336_RS18535 or HMPREF1336_RS08375) and unknown gene and (HMPREF1336_RS08375 or HMPREF1336_RS04515 or HMPREF1336_RS18535) and (HMPREF1336_RS04515 or HMPREF1336_RS18535 or HMPREF1336_RS08375) and HMPREF1336_RS04935.
- L-arabinose [extracellular space] + ATP [cytosol] + H2O [cytosol] → ADP [cytosol] + L-arabinose [cytosol] + H+ [cytosol] + phosphate [cytosol]. L-arabinose transport via ABC system (EC 3.6.3.17), encoded by (HMPREF1336_RS12560 and HMPREF1336_RS12550 and HMPREF1336_RS12555) or HMPREF1336_RS06470.
- L-arginine [extracellular space] + ATP [cytosol] + H2O [cytosol] → ADP [cytosol] + L-arginine [cytosol] + H+ [cytosol] + phosphate [cytosol]. L-arginine transport via ABC system (EC 3.6.3.21), encoded by 1134793.3.439_30.peg.
- L-arginine [extracellular space] + Ornithine [cytosol] ⇌ L-arginine [cytosol] + Ornithine [extracellular space]. Y+Lat2 Utilized Transport, encoded by 1134793.3.2474.peg.
- L-arginine [extracellular space] + H+ [extracellular space] → L-arginine [cytosol] + H+ [cytosol]. L arginine transport in via proton symport, no gene assigned.
- Arsenobetaine [extracellular space] + ATP [cytosol] + H2O [cytosol] → ADP [cytosol] + Arsenobetaine [cytosol] + H+ [cytosol] + phosphate [cytosol]. arsenobetaine transport in via ABC system, encoded by HMPREF1336_RS18345 and HMPREF1336_RS18340 and HMPREF1336_RS18340.
- L-asparagine [extracellular space] + H+ [extracellular space] ⇌ L-asparagine [cytosol] + H+ [cytosol]. L-asparagine reversible transport via proton symport, no gene assigned.
- L-aspartate [extracellular space] + H+ [extracellular space] ⇌ L-aspartate [cytosol] + H+ [cytosol]. L-aspartate reversible transport via proton symport, no gene assigned.
- calcium(2+) [extracellular space] + H+ [cytosol] → calcium(2+) [cytosol] + H+ [extracellular space]. Calcium transport via proton antiport, irreversible, no gene assigned.
- ATP [cytosol] + Cob(I)alamin [extracellular space] + H2O [cytosol] → ADP [cytosol] + Cob(I)alamin [cytosol] + H+ [cytosol] + phosphate [cytosol]. Cob(1)alamin transport via ABC system (EC 3.6.3.33), encoded by HMPREF1336_RS08225 and HMPREF1336_RS08230 and HMPREF1336_RS08220 and unknown gene.
- ATP [cytosol] + Cob(II)alamin [extracellular space] + H2O [cytosol] → ADP [cytosol] + Cob(II)alamin [cytosol] + H+ [cytosol] + phosphate [cytosol]. Cob(II)alamin transport via ABC system, encoded by HMPREF1336_RS08220 and HMPREF1336_RS08230 and HMPREF1336_RS08225.
- ATP [cytosol] + Cadmium [cytosol] + H2O [cytosol] → ADP [cytosol] + Cadmium [extracellular space] + H+ [cytosol] + phosphate [cytosol]. cadmium transport out via ABC system (EC 3.6.3.3, 3.6.3.46), encoded by HMPREF1336_RS11090 or HMPREF1336_RS09015 or HMPREF1336_RS18415 or HMPREF1336_RS19375.
- cellobiose [extracellular space] + Phosphoenolpyruvate [cytosol] → 6-Phospho-beta-D-glucosyl-(1,4)-D-glucose [cytosol] + Pyruvate [cytosol]. cellobiose transport via PEPPyr PTS, encoded by ((HMPREF1336_RS14655 or HMPREF1336_RS19145) and (HMPREF1336_RS15465 or HMPREF1336_RS14660 or HMPREF1336_RS05910 or HMPREF1336_RS10775 or HMPREF1336_RS19120 or HMPREF1336_RS19150 or HMPREF1336_RS10235 or HMPREF1336_RS04620 or HMPREF1336_RS08745)) or (HMPREF1336_RS07610 or HMPREF1336_RS10240 or HMPREF1336_RS19140 or HMPREF1336_RS19115 or HMPREF1336_RS14665).
- ATP [cytosol] + L-cysteinylglycine [extracellular space] + H2O [cytosol] → ADP [cytosol] + L-cysteinylglycine [cytosol] + H+ [cytosol] + phosphate [cytosol]. L-cysteinylglycine transport via ABC system, encoded by (HMPREF1336_RS06340 or HMPREF1336_RS14345) or (HMPREF1336_RS06330 or HMPREF1336_RS14335) or (HMPREF1336_RS06335 or HMPREF1336_RS14350) or (HMPREF1336_RS14330 or HMPREF1336_RS15570 or HMPREF1336_RS16965 or HMPREF1336_RS07505 or HMPREF1336_RS14075 or HMPREF1336_RS17655 or HMPREF1336_RS12420 or HMPREF1336_RS06315 or HMPREF1336_RS14225 or HMPREF1336_RS06040 or HMPREF1336_RS12425 or HMPREF1336_RS05815 or HMPREF1336_RS08815).
- ATP [cytosol] + Choline [extracellular space] + H2O [cytosol] → ADP [cytosol] + Choline [cytosol] + H+ [cytosol] + phosphate [cytosol]. choline transport via ABC system, encoded by HMPREF1336_RS11145 and HMPREF1336_RS11140 and HMPREF1336_RS11130 and HMPREF1336_RS11135.
- ATP [cytosol] + Choline sulfate [extracellular space] + H2O [cytosol] → ADP [cytosol] + Choline sulfate [cytosol] + H+ [cytosol] + phosphate [cytosol]. Choline ABC transport, encoded by HMPREF1336_RS11145 and HMPREF1336_RS11130 and HMPREF1336_RS11140 and HMPREF1336_RS11135.
- Citrate [extracellular space] + H+ [extracellular space] → Citrate [cytosol] + H+ [cytosol]. citrate transport in via proton symport, no gene assigned.
- CO2 [extracellular space] ⇌ CO2 [cytosol]. CO2 Transporter via Diffusion, no gene assigned.
- Co2+ [cytosol] ⇌ Co2+ [extracellular space]. cobalt transport in/out via permease (no H+), encoded by HMPREF1336_RS18995.
- ATP [cytosol] + L-Carnitine [extracellular space] + H2O [cytosol] → ADP [cytosol] + L-Carnitine [cytosol] + H+ [cytosol] + phosphate [cytosol]. L-carnitine transport via ABC system, encoded by HMPREF1336_RS11145 and HMPREF1336_RS11130 and HMPREF1336_RS11140 and HMPREF1336_RS11135.
- cytosine [extracellular space] + H+ [extracellular space] → cytosine [cytosol] + H+ [cytosol]. cytosine transport in via proton symport, encoded by (unknown gene and WP_002383146.1) or HMPREF1336_RS15050.
- ATP [cytosol] + crotonobetaine [extracellular space] + H2O [cytosol] → ADP [cytosol] + crotonobetaine [cytosol] + H+ [cytosol] + phosphate [cytosol]. Crotono-betaine ABC transport, encoded by HMPREF1336_RS18340 and HMPREF1336_RS18345 and HMPREF1336_RS18340.
- L-cysteine [extracellular space] + H+ [extracellular space] ⇌ L-cysteine [cytosol] + H+ [cytosol]. L-cysteine reversible transport via proton symport, no gene assigned.
- ATP [cytosol] + Gemcitabine [extracellular space] + H2O [cytosol] → ADP [cytosol] + Gemcitabine [cytosol] + H+ [cytosol] + phosphate [cytosol]. Gemcitabine (2,2-difluorodeoxycytidine) Purine nucleoside ABC transporter, encoded by 1134793.3.2439_25.peg or 1134793.3.2440_24.peg or 1134793.3.2441_23.peg or 1134793.3.2442_22.peg or 1134793.3.2443_22.peg.
- 2,2-Difluorodeoxyuridine [cytosol] → 2,2-Difluorodeoxyuridine [extracellular space]. 2,2-Difluorodeoxyuridine export, encoded by 1134793.3.2439_25.peg or 1134793.3.2440_24.peg or 1134793.3.2441_23.peg or 1134793.3.2442_22.peg or 1134793.3.2443_22.peg.
- L-dopa [extracellular space] + Dopamine [cytosol] ⇌ L-dopa [cytosol] + Dopamine [extracellular space]. L-Dopa/Dopamine antiport, encoded by 1134793.3.256.peg.
- L-dopa [extracellular space] + Dopamine [cytosol] + H+ [cytosol] + Sodium [extracellular space] ⇌ L-dopa [cytosol] + Dopamine [extracellular space] + H+ [extracellular space] + Sodium [cytosol]. L-Dopa/Dopamine antiport via Na+ and proton, encoded by 1134793.3.255.peg.
- ATP [cytosol] + 2-deoxy-D-ribose [extracellular space] + H2O [cytosol] → ADP [cytosol] + 2-deoxy-D-ribose [cytosol] + H+ [cytosol] + phosphate [cytosol]. Deoxyribose transport via ABC system, encoded by unknown gene and HMPREF1336_RS04290 and unknown genes.
- H+ [extracellular space] + D-lactate [extracellular space] ⇌ H+ [cytosol] + D-lactate [cytosol]. D-Lactate Transport via Proton Symport, no gene assigned.
- Ethanolamine [extracellular space] + H+ [extracellular space] → Ethanolamine [cytosol] + H+ [cytosol]. Ethanolamine transport in via proton symport, encoded by HMPREF1336_RS08320.
- Ethanol [extracellular space] + H+ [extracellular space] ⇌ Ethanol [cytosol] + H+ [cytosol]. ethanol reversible transport via proton symport, no gene assigned.
- 5-Fluorocytosine [extracellular space] ⇌ 5-Fluorocytosine [cytosol]. 5-fluorocytosine transport via Faciliated Diffusion, no gene assigned.
- ATP [cytosol] + Fe2+ [extracellular space] + H2O [cytosol] → ADP [cytosol] + Fe2+ [cytosol] + H+ [cytosol] + phosphate [cytosol]. iron (II) transport via ABC system, encoded by HMPREF1336_RS15700 or WP_002383712.1.
- ATP [cytosol] + Fe3+ [extracellular space] + H2O [cytosol] → ADP [cytosol] + Fe3+ [cytosol] + H+ [cytosol] + phosphate [cytosol]. iron (III) transport via ABC system (EC 3.6.3.30), no gene assigned.
- ATP [cytosol] + Ferrichrome [extracellular space] + H2O [cytosol] → ADP [cytosol] + Ferrichrome [cytosol] + H+ [cytosol] + phosphate [cytosol]. Ferrichrome transport via ABC module, encoded by (HMPREF1336_RS14230 and (HMPREF1336_RS14240 or HMPREF1336_RS14245) and HMPREF1336_RS14235) or (unknown gene and HMPREF1336_RS16535 and unknown genes.
- ATP [cytosol] + Folate [cytosol] + H2O [cytosol] → ADP [cytosol] + Folate [extracellular space] + H+ [cytosol] + phosphate [cytosol]. Folate Transport by ABCa11, encoded by 1134793.3.486_25.peg.
- Folate [cytosol] → Folate [extracellular space]. Folate secretion, no gene assigned.
- Formate [extracellular space] + H+ [extracellular space] ⇌ Formate [cytosol] + H+ [cytosol]. formate transport in via proton symport, encoded by HMPREF1336_RS14180 or HMPREF1336_RS09085.
- D-Fructose [extracellular space] + Phosphoenolpyruvate [cytosol] → D-Fructose 1-phosphate [cytosol] + Pyruvate [cytosol]. D-fructose transport via PEP:Pyr PTS, encoded by unknown gene and HMPREF1336_RS04905 and HMPREF1336_RS04905 and HMPREF1336_RS04935 and HMPREF1336_RS04905.
- D-Fructose [extracellular space] ⇌ D-Fructose [cytosol]. Transport of D-Fructose via Uniport, no gene assigned.
- galactitol [extracellular space] + Phosphoenolpyruvate [cytosol] → Galactitol 1-phosphate [cytosol] + Pyruvate [cytosol]. Galactitol transport via PEP:Pyr PTS, encoded by HMPREF1336_RS04935 and unknown genes.
- ATP [cytosol] + D-Galactose [extracellular space] + H2O [cytosol] → ADP [cytosol] + D-Galactose [cytosol] + H+ [cytosol] + phosphate [cytosol]. D-galactose transport via ABC system (EC 3.6.3.17), no gene assigned.
- D-Galactose [extracellular space] ⇌ D-Galactose [cytosol]. Galactose Transport (Uniport), no gene assigned.
- D-Glucosamine [extracellular space] + Phosphoenolpyruvate [cytosol] → D-Glucosamine 6-phosphate [cytosol] + Pyruvate [cytosol]. D-glucosamine transport via PEP:Pyr PTS, encoded by HMPREF1336_RS04935 and unknown gene.
- ATP [cytosol] + gamma-butyrobetaine [extracellular space] + H2O [cytosol] → ADP [cytosol] + gamma-butyrobetaine [cytosol] + H+ [cytosol] + phosphate [cytosol]. gbbtn[c] ABC transport, encoded by HMPREF1336_RS18340 and HMPREF1336_RS18345 and HMPREF1336_RS18340.
- D-gluconate [extracellular space] + H+ [extracellular space] ⇌ D-gluconate [cytosol] + H+ [cytosol]. D-gluconate transport via proton symport, reversible, no gene assigned.
- ATP [cytosol] + D-glucose [extracellular space] + H2O [cytosol] → ADP [cytosol] + D-glucose [cytosol] + H+ [cytosol] + phosphate [cytosol]. D-glucose transport via ABC system (EC 3.6.3.17), encoded by (HMPREF1336_RS12555 and HMPREF1336_RS12550 and HMPREF1336_RS12560) or HMPREF1336_RS06470.
- D-glucose [extracellular space] + Phosphoenolpyruvate [cytosol] → D-Glucose 6-phosphate [cytosol] + Pyruvate [cytosol]. D-glucose transport via PEP:Pyr PTS, encoded by (unknown gene and HMPREF1336_RS07010 and unknown genes and HMPREF1336_RS07010 and unknown gene and HMPREF1336_RS04935) or ((HMPREF1336_RS18845 or HMPREF1336_RS17115) and (HMPREF1336_RS17115 or HMPREF1336_RS18845)).
- ATP [cytosol] + L-glutamine [extracellular space] + H2O [cytosol] → ADP [cytosol] + L-glutamine [cytosol] + H+ [cytosol] + phosphate [cytosol]. L-glutamine transport via ABC system (EC 3.6.3.21), encoded by 1134793.3.800_24.peg.
- L-glutamate [extracellular space] + H+ [extracellular space] ⇌ L-glutamate [cytosol] + H+ [cytosol]. L-glutamate transport via proton symport, reversible, encoded by HMPREF1336_RS16075.
- ATP [cytosol] + Glycyl-L-asparagine [extracellular space] + H2O [cytosol] → ADP [cytosol] + Glycyl-L-asparagine [cytosol] + H+ [cytosol] + phosphate [cytosol]. Glycyl-L-asparagine transport via ABC system, encoded by (HMPREF1336_RS14345 or HMPREF1336_RS06340) or (HMPREF1336_RS14335 or HMPREF1336_RS06330) or (HMPREF1336_RS14350 or HMPREF1336_RS06335) or (HMPREF1336_RS14225 or HMPREF1336_RS06315 or HMPREF1336_RS06040 or HMPREF1336_RS08815 or HMPREF1336_RS12425 or HMPREF1336_RS05815 or HMPREF1336_RS14330 or HMPREF1336_RS14075 or HMPREF1336_RS16965 or HMPREF1336_RS07505 or HMPREF1336_RS15570 or HMPREF1336_RS17655 or HMPREF1336_RS12420).
- ATP [cytosol] + Glycyl-L-aspartate [extracellular space] + H2O [cytosol] → ADP [cytosol] + Glycyl-L-aspartate [cytosol] + H+ [cytosol] + phosphate [cytosol]. Glycyl-L-aspartate transport via ABC system, encoded by (HMPREF1336_RS14345 or HMPREF1336_RS06340) or (HMPREF1336_RS14335 or HMPREF1336_RS06330) or (HMPREF1336_RS06335 or HMPREF1336_RS14350) or (HMPREF1336_RS14225 or HMPREF1336_RS06315 or HMPREF1336_RS08815 or HMPREF1336_RS12425 or HMPREF1336_RS05815 or HMPREF1336_RS06040 or HMPREF1336_RS14075 or HMPREF1336_RS16965 or HMPREF1336_RS15570 or HMPREF1336_RS07505 or HMPREF1336_RS14330 or HMPREF1336_RS12420 or HMPREF1336_RS17655).
- ATP [cytosol] + glycine betaine [extracellular space] + H2O [cytosol] → ADP [cytosol] + glycine betaine [cytosol] + H+ [cytosol] + phosphate [cytosol]. Glycine betaine transport via ABC system, encoded by (HMPREF1336_RS18340 and HMPREF1336_RS18340 and HMPREF1336_RS18345) or HMPREF1336_RS05140 or HMPREF1336_RS05135 or HMPREF1336_RS18345.
- ATP [cytosol] + Gly-Cys [extracellular space] + H2O [cytosol] → ADP [cytosol] + Gly-Cys [cytosol] + H+ [cytosol] + phosphate [cytosol]. Gly-Cys ABC transporter, encoded by (HMPREF1336_RS14345 or HMPREF1336_RS06340) or (HMPREF1336_RS14335 or HMPREF1336_RS06330) or (HMPREF1336_RS06335 or HMPREF1336_RS14350) or (HMPREF1336_RS16965 or HMPREF1336_RS15570 or HMPREF1336_RS07505 or HMPREF1336_RS14075 or HMPREF1336_RS14330 or HMPREF1336_RS12420 or HMPREF1336_RS17655 or HMPREF1336_RS06315 or HMPREF1336_RS14225 or HMPREF1336_RS12425 or HMPREF1336_RS05815 or HMPREF1336_RS08815 or HMPREF1336_RS06040).
- Glycerol [cytosol] ⇌ Glycerol [extracellular space]. Glycerol Transport via Channel, encoded by HMPREF1336_RS13410 or HMPREF1336_RS10885 or WP_002357197.1.
- ATP [cytosol] + Glycyl-L-glutamine [extracellular space] + H2O [cytosol] → ADP [cytosol] + Glycyl-L-glutamine [cytosol] + H+ [cytosol] + phosphate [cytosol]. Glycyl-L-glutamine transport via ABC system, encoded by (HMPREF1336_RS06340 or HMPREF1336_RS14345) or (HMPREF1336_RS14335 or HMPREF1336_RS06330) or (HMPREF1336_RS14350 or HMPREF1336_RS06335) or (HMPREF1336_RS14075 or HMPREF1336_RS16965 or HMPREF1336_RS07505 or HMPREF1336_RS15570 or HMPREF1336_RS14330 or HMPREF1336_RS12420 or HMPREF1336_RS17655 or HMPREF1336_RS14225 or HMPREF1336_RS06315 or HMPREF1336_RS08815 or HMPREF1336_RS12425 or HMPREF1336_RS05815 or HMPREF1336_RS06040).
- ATP [cytosol] + Glycyl-L-glutamate [extracellular space] + H2O [cytosol] → ADP [cytosol] + Glycyl-L-glutamate [cytosol] + H+ [cytosol] + phosphate [cytosol]. Glycyl-L-glutamate transport via ABC system, encoded by (HMPREF1336_RS14345 or HMPREF1336_RS06340) or (HMPREF1336_RS06330 or HMPREF1336_RS14335) or (HMPREF1336_RS14350 or HMPREF1336_RS06335) or (HMPREF1336_RS06040 or HMPREF1336_RS08815 or HMPREF1336_RS05815 or HMPREF1336_RS12425 or HMPREF1336_RS14225 or HMPREF1336_RS06315 or HMPREF1336_RS17655 or HMPREF1336_RS12420 or HMPREF1336_RS14330 or HMPREF1336_RS14075 or HMPREF1336_RS15570 or HMPREF1336_RS16965 or HMPREF1336_RS07505).
- Glycylleucine [extracellular space] + H+ [extracellular space] → Glycylleucine [cytosol] + H+ [cytosol]. Transport of Glycylleucine by the Apical Pept1 Amino Acid Transporters, encoded by (HMPREF1336_RS14345 or HMPREF1336_RS06340) or (HMPREF1336_RS06330 or HMPREF1336_RS14335) or (HMPREF1336_RS06335 or HMPREF1336_RS14350) or (HMPREF1336_RS14225 or HMPREF1336_RS06315 or HMPREF1336_RS06040 or HMPREF1336_RS08815 or HMPREF1336_RS05815 or HMPREF1336_RS12425 or HMPREF1336_RS14330 or HMPREF1336_RS14075 or HMPREF1336_RS16965 or HMPREF1336_RS15570 or HMPREF1336_RS07505 or HMPREF1336_RS17655 or HMPREF1336_RS12420).
- ATP [cytosol] + Glycyl-L-methionine [extracellular space] + H2O [cytosol] → ADP [cytosol] + Glycyl-L-methionine [cytosol] + H+ [cytosol] + phosphate [cytosol]. Glycyl-L-methionine transport via ABC system, encoded by (HMPREF1336_RS06340 or HMPREF1336_RS14345) or (HMPREF1336_RS14335 or HMPREF1336_RS06330) or (HMPREF1336_RS06335 or HMPREF1336_RS14350) or (HMPREF1336_RS17655 or HMPREF1336_RS12420 or HMPREF1336_RS14330 or HMPREF1336_RS16965 or HMPREF1336_RS15570 or HMPREF1336_RS07505 or HMPREF1336_RS14075 or HMPREF1336_RS06040 or HMPREF1336_RS05815 or HMPREF1336_RS12425 or HMPREF1336_RS08815 or HMPREF1336_RS06315 or HMPREF1336_RS14225).

Subsystem: Transport, extracellular